Organism: Escherichia coli
Category: Metabolite Pathway / Metabolic

Steps
1. 2 PGP(16:1(9Z)/14:0) + Water => 2 PG(16:1(9Z)/14:0) + Phosphate; catalyst: phosphatidylglycerophosphatase (pgpB, pgpA)
2. Dihydroxyacetone phosphate + Hydrogen Ion + NADPH => NADP + Glycerol 3-phosphate; catalyst: glycerol-3-phosphate dehydrogenase (aerobic) (gpsA); EC 1.1.1.94
3. Acyl carrier protein (acpP) + Glycerol 3-phosphate => Acyl carrier protein (acpP) + LPA(18:1(9Z)/0:0); catalyst: Glycerol-3-phosphate acyltransferase (plsB)
4. LPA(18:1(9Z)/0:0) + Stearoyl-CoA => Coenzyme A + DG(19:1(9Z)/18:1(9Z)/0:0); catalyst: 1-acyl-sn-glycerol-3-phosphate acyltransferase (plsC)
5. Cytidine triphosphate + Hydrogen Ion + DG(19:1(9Z)/18:1(9Z)/0:0) => CDP-DG(19:1(9Z)/18:1(9Z)) + Pyrophosphate; catalyst: Phosphatidate cytidylyltransferase (cdsA)
6. CDP-DG(19:1(9Z)/18:1(9Z)) + Glycerol 3-phosphate => Cytidine monophosphate + Hydrogen Ion + PGP(18:1(9Z)/18:1(9Z)); catalyst: CDP-diacylglycerol--glycerol-3-phosphate 3-phosphatidyltransferase (pgsA)
7. CDP-DG(19:1(9Z)/18:1(9Z)) + L-Serine => Cytidine monophosphate + Hydrogen Ion + PS(19:iso/18:1(9Z)); catalyst: CDP-diacylglycerol--serine O-phosphatidyltransferase (pssA)
8. Acyl carrier protein (acpP) + LPA(18:1(9Z)/0:0) => Acyl carrier protein (acpP) + DG(19:1(9Z)/18:1(9Z)/0:0); catalyst: 1-acyl-sn-glycerol-3-phosphate acyltransferase (plsC)
9. Octadecenoyl-CoA (N-C18:1CoA) + Glycerol 3-phosphate => Coenzyme A + LPA(18:1(9Z)/0:0); catalyst: Glycerol-3-phosphate acyltransferase (plsB)
10. PS(14:0/14:0) + Hydrogen Ion => Carbon dioxide + PE(14:0/14:0); catalyst: Phosphatidylserine decarboxylase proenzyme (psd); EC 4.1.1.65
11. PG(16:1(9Z)/14:0) + PE(14:0/14:0) => Ethanolamine + CL(19:0cycv8c/16:1(9Z)/14:0/14:0); catalyst: cardiolipin synthase c (clsC)

Linked pathways
glycolysis and pyruvate dehydrogenase (SMP00807)

Proteins
1-acyl-sn-glycerol-3-phosphate acyltransferase (plsC, P26647); Glycerol-3-phosphate dehydrogenase [NAD(P)+] (gpsA, P0A6S7); Phosphatidylglycerophosphatase A (pgpA, P18200); CDP-diacylglycerol--serine O-phosphatidyltransferase (pssA, P23830); Acyl carrier protein (acpP, P0A6A8); Glycerol-3-phosphate acyltransferase (plsB, P0A7A7); CDP-diacylglycerol--glycerol-3-phosphate 3-phosphatidyltransferase (pgsA, P0ABF8); cardiolipin synthase c (clsC, P75919); Phosphatidate cytidylyltransferase (cdsA, P0ABG1); Phosphatidylserine decarboxylase proenzyme (psd, P0A8K1); Phosphatidylglycerophosphatase B (pgpB, P0A924)

Metabolites
CDP-DG(19:1(9Z)/18:1(9Z)); CL(19:0cycv8c/16:1(9Z)/14:0/14:0); Carbon dioxide; Coenzyme A; Cytidine monophosphate; Cytidine triphosphate; DG(19:1(9Z)/18:1(9Z)/0:0); Dihydroxyacetone phosphate; Ethanolamine; Glycerol 3-phosphate; Hydrogen Ion; L-Serine; LPA(18:1(9Z)/0:0); NADP; NADPH; Octadecenoyl-CoA (N-C18:1CoA); PE(14:0/14:0); PG(16:1(9Z)/14:0); PGP(16:1(9Z)/14:0); PGP(18:1(9Z)/18:1(9Z)); PS(14:0/14:0); PS(19:iso/18:1(9Z)); Phosphate; Pyrophosphate; Stearoyl-CoA; Water

Summary
Phospholipids are membrane components in E. coli. The major phospholipids of E. coli are phosphatidylethanolamine, phosphatidylglycerol, and cardiolipin. All phospholipids contain sn-glycerol-3-phosphate esterified with fatty acids at the sn-1 and sn-2 positions. The reaction starts from a glycerone phosphate (dihydroxyacetone phosphate) produced in glycolysis. The glycerone phosphate is transformed into an sn-glycerol 3-phosphate (glycerol 3 phosphate) by NADPH-driven glycerol-3-phosphate dehydrogenase. sn-Glycerol 3-phosphate is transformed to a 1-acyl-sn-glycerol 3-phosphate (lysophosphatidic acid). This can be achieved by an sn-glycerol-3-phosphate acyltransferase that interacts either with a long-chain acyl-CoA or with an acyl-[acp]. The 1-acyl-sn-glycerol 3-phosphate is transformed into a 1,2-diacyl-sn-glycerol 3-phosphate (phosphatidic acid) through a 1-acylglycerol-3-phosphate O-acyltransferase. This compound is then converted into a CPD-diacylglycerol through a CTP phosphatidate cytididyltransferase. CPD-diacylglycerol can be transformed either into an L-1-phosphatidylserine or an L-1-phosphatidylglycerol-phosphate through a phosphatidylserine synthase or a phosphatidylglycerophosphate synthase, respectively. The L-1-phosphatidylserine transforms into L-1-phosphatidylethanolamine through a phosphatidylserine decarboxylase. On the other hand, L-1-phosphatidylglycerol-phosphate gets transformed into an L-1-phosphatidyl-glycerol through a phosphatidylglycerophosphatase. These 2 products combine to produce a cardiolipin and an ethanolamine. The L-1 phosphatidyl-glycerol can also interact with cardiolipin synthase resulting in a glycerol and a cardiolipin.

References
PMID 26443744, PMID 8041620, PMID 9278503, PMID 16738553, PMID 10074094, PMID 6251087, PMID 6997313, PMID 1557036, PMID 2995358, PMID 2002065, PMID 9205837, PMID 3042771, PMID 7610040, PMID 3003065, PMID 8195097, PMID 9097040, PMID 2846511, PMID 8940025

Pathway: Phospholipid Biosynthesis CL(19:0cycw7/16:1(9Z)/14:0/14:0) (SMP0001390, PW001374)